# Metabolic pathways - Grimontia kaedaensis (part 5 of 9)
KEGG pathway gkd01100
Organism: Grimontia kaedaensis (Prokaryotes > Bacteria > other Gammaproteobacteria > Grimontia)
Derived from the reference map by orthology, which does not show that the pathway is active here.

Tetrahydrofolate biosynthesis, GTP => THF (module M00126, partly present):
(8) 6-(Hydroxymethyl)-7,8-dihydropterin <=> 6-Hydroxymethyl-7,8-dihydropterin diphosphate. ATP + 6-(Hydroxymethyl)-7,8-dihydropterin <=> AMP + 6-Hydroxymethyl-7,8-dihydropterin diphosphate (R03503, EC 2.7.6.3). Catalysed by 2-amino-4-hydroxy-6-hydroxymethyldihydropteridine diphosphokinase: folK (K6Q96_02150), folK (K6Q96_14725).
(9) From the product of step 7: 6-(Hydroxymethyl)-7,8-dihydropterin <=> Dihydropteroate. 6-(Hydroxymethyl)-7,8-dihydropterin + 4-Aminobenzoate <=> Dihydropteroate + H2O (R03066, EC 2.5.1.15). Catalysed by dihydropteroate synthase: folP (K6Q96_14020).
(10) From the product of step 8: 6-Hydroxymethyl-7,8-dihydropterin diphosphate <=> Dihydropteroate. 6-Hydroxymethyl-7,8-dihydropterin diphosphate + 4-Aminobenzoate <=> Diphosphate + Dihydropteroate (R03067, EC 2.5.1.15). Catalysed by dihydropteroate synthase: folP.
(11) Dihydropteroate <=> Dihydrofolate. ATP + Dihydropteroate + L-Glutamate <=> ADP + Orthophosphate + Dihydrofolate (R02237, EC 6.3.2.12, 6.3.2.17). Catalysed by dihydrofolate synthase / folylpolyglutamate synthase: folC (K6Q96_04305).
(12) Dihydrofolate <=> Tetrahydrofolate. Tetrahydrofolate + NAD+ <=> Dihydrofolate + NADH + H+ (R00936, EC 1.5.1.3). Catalysed by dihydrofolate reductase: folA (K6Q96_15070); dihydromonapterin reductase / dihydrofolate reductase: folM (K6Q96_20940). Alternatively: Tetrahydrofolate + NADP+ <=> Dihydrofolate + NADPH + H+ (R00939, EC 1.5.1.3). Catalysed by dihydrofolate reductase: folA; dihydromonapterin reductase / dihydrofolate reductase: folM.

Glycolysis (Embden-Meyerhof pathway), glucose => pyruvate (module M00001, partly present):
(1) alpha-D-Glucose <=> alpha-D-Glucose 6-phosphate. Reaction R01786 or R02189 or R09085. No gene is listed for this step.
(2) alpha-D-Glucose 6-phosphate <=> D-Fructose 6-phosphate. Reaction R13199 (pgi), as in step 9 of module M00004.
(3) D-Fructose 6-phosphate <=> D-Fructose 1,6-bisphosphate. ATP + D-Fructose 6-phosphate <=> ADP + D-Fructose 1,6-bisphosphate (R00756, EC 2.7.1.11). Catalysed by 6-phosphofructokinase 1: pfkA (K6Q96_00775).
(4) D-Fructose 1,6-bisphosphate <=> Glycerone phosphate + D-Glyceraldehyde 3-phosphate. Reaction R01068 (fbaA, K6Q96_05995, fba), as in step 5 of module M00165.
(5) Glycerone phosphate <=> D-Glyceraldehyde 3-phosphate. Reaction R01015 (tpiA), as in step 4 of module M00165.
(6) D-Glyceraldehyde 3-phosphate <=> 3-Phospho-D-glyceroyl phosphate. Reaction R01061 (gap, K6Q96_23480), as in step 3 of module M00165.
(7) 3-Phospho-D-glyceroyl phosphate <=> 3-Phospho-D-glycerate. Reaction R01512 (K6Q96_02405), as in step 2 of module M00165.
(8) 3-Phospho-D-glycerate <=> 2-Phospho-D-glycerate. Reaction R01518 (gpmM, apgM), as in step 3 of module M00003.
(9) 2-Phospho-D-glycerate <=> Phosphoenolpyruvate. Reaction R00658 (eno), as in step 2 of module M00003.
(10) Phosphoenolpyruvate <=> Pyruvate. ATP + Pyruvate <=> ADP + Phosphoenolpyruvate (R00200, EC 2.7.1.40). Catalysed by pyruvate kinase: pyk (K6Q96_11350), pykF (K6Q96_14910).

Reductive citrate cycle (Arnon-Buchanan cycle) (module M00173, partly present):
(1) Acetyl-CoA <=> Pyruvate. Reaction R01196 or R10866. No gene is listed for this step.
(2) Pyruvate <=> Phosphoenolpyruvate. ATP + Pyruvate + H2O <=> AMP + Phosphoenolpyruvate + Orthophosphate (R00199, EC 2.7.9.2). Catalysed by pyruvate, water dikinase: ppsA (K6Q96_05435), K6Q96_08770.
(3) Phosphoenolpyruvate <=> Oxaloacetate. Orthophosphate + Oxaloacetate <=> H2O + Phosphoenolpyruvate + CO2 (R00345, EC 4.1.1.31). Catalysed by phosphoenolpyruvate carboxylase: ppc (K6Q96_00930).
(4) Oxaloacetate <=> (S)-Malate. Reaction R00342 (mdh), as in step 10 of module M00009.
(5) (S)-Malate <=> Fumarate. Reaction R01082 (K6Q96_10235, K6Q96_18800, K6Q96_22840), as in step 9 of module M00009.
(6) Fumarate <=> Succinate. Reaction R02164 (sdhA, K6Q96_04960, sdhC, sdhD, frdA, K6Q96_15605, frdC, frdD), as in step 8 of module M00009.
(7) Succinate <=> Succinyl-CoA. Reaction R00405 (sucD, sucC), as in step 7 of module M00009.
(8) Succinyl-CoA <=> 2-Oxoglutarate. Reaction R01197. No gene is listed for this step.
(9) 2-Oxoglutarate <=> Isocitrate. Reaction R00267 (icd), as in step 3 of module M00009.
(10) Isocitrate <=> cis-Aconitate. Reaction R01900 (acnB), as in step 2 of module M00009.
(11) cis-Aconitate <=> Citrate. Reaction R01325 (acnB), as in step 2 of module M00009.
(12) Citrate <=> (3S)-Citryl-CoA. Reaction R01322. No gene is listed for this step.
(13) (3S)-Citryl-CoA <=> Oxaloacetate + Acetyl-CoA. Reaction R00354. No gene is listed for this step.

Photorespiration (module M00532, partly present):
(1) D-Ribulose 1,5-bisphosphate <=> 2-Phosphoglycolate + 3-Phospho-D-glycerate. D-Ribulose 1,5-bisphosphate + Oxygen <=> 3-Phospho-D-glycerate + 2-Phosphoglycolate (R03140, EC 4.1.1.39). Catalysed by ribulose-bisphosphate carboxylase large chain: K6Q96_08555; ribulose-bisphosphate carboxylase small chain: K6Q96_08550.
(2) 2-Phosphoglycolate <=> Glycolate. 2-Phosphoglycolate + H2O <=> Glycolate + Orthophosphate (R01334, EC 3.1.3.18). Catalysed by phosphoglycolate phosphatase: K6Q96_01035, K6Q96_06260, K6Q96_23885.
(3) Glycolate + Oxygen <=> Glyoxylate + Hydrogen peroxide (R00475, EC 1.1.3.15). Catalysed by glycolate dehydrogenase FAD-linked subunit: K6Q96_21560; glycolate dehydrogenase FAD-binding subunit: glcE (K6Q96_21565); glycolate dehydrogenase iron-sulfur subunit: glcF (K6Q96_21570).
(4) Hydrogen peroxide => Oxygen. 2 Hydrogen peroxide <=> Oxygen + 2 H2O (R00009, EC 1.11.1.6). Catalysed by catalase: K6Q96_18685.
(5) From the product of step 3: Glyoxylate + L-Glutamate <=> 2-Oxoglutarate + Glycine. Glycine + 2-Oxoglutarate <=> Glyoxylate + L-Glutamate (R00372, EC 2.6.1.44, 2.6.1.-). Catalysed by alanine-glyoxylate transaminase / serine-glyoxylate transaminase / serine-pyruvate transaminase: K6Q96_01450; 2-aminoadipate transaminase: K6Q96_19850.
Alternative to step 5: Glyoxylate <=> Glycine. L-Alanine + Glyoxylate <=> Pyruvate + Glycine (R00369, EC 2.6.1.44, 2.6.1.-). Catalysed by alanine-glyoxylate transaminase / serine-glyoxylate transaminase / serine-pyruvate transaminase: K6Q96_01450; 2-aminoadipate transaminase: K6Q96_19850.
(6) Glycine <=> L-Serine. Reaction R00945 (K6Q96_07365, K6Q96_13380), as in step 4 of module M00975.
(7) L-Serine + Glyoxylate <=> Hydroxypyruvate + Glycine (R00588, EC 2.6.1.45). Catalysed by alanine-glyoxylate transaminase / serine-glyoxylate transaminase / serine-pyruvate transaminase: K6Q96_01450.
(8) Hydroxypyruvate <=> D-Glycerate. D-Glycerate + NAD+ <=> Hydroxypyruvate + NADH + H+ (R01388, EC 1.1.1.29). Catalysed by glycerate dehydrogenase: K6Q96_15030.
(9) D-Glycerate <=> 3-Phospho-D-glycerate. Reaction R01514. No gene is listed for this step.
(10) From the product of step 7: Glycine <=> Ammonia. Reaction R01221 (gcvP, K6Q96_00960, lpdA, gcvT, gcvH), as in step 4 of module M00621.

Phenylacetate degradation, phenylaxetate => acetyl-CoA/succinyl-CoA (module M00878, partly present):
(1) Phenylacetic acid <=> Phenylacetyl-CoA. ATP + Phenylacetic acid + CoA <=> AMP + Diphosphate + Phenylacetyl-CoA (R02539, EC 6.2.1.30). Catalysed by phenylacetate-CoA ligase: paaF (K6Q96_19100).
(2) Phenylacetyl-CoA <=> 2-(1,2-Epoxy-1,2-dihydrophenyl)acetyl-CoA. Phenylacetyl-CoA + Oxygen + NADPH + H+ <=> 2-(1,2-Epoxy-1,2-dihydrophenyl)acetyl-CoA + H2O + NADP+ (R09838, EC 1.14.13.149). Catalysed by ring-1,2-phenylacetyl-CoA epoxidase subunit PaaA: paaA (K6Q96_19075); ring-1,2-phenylacetyl-CoA epoxidase subunit PaaB: paaB (K6Q96_19070); ring-1,2-phenylacetyl-CoA epoxidase subunit PaaC: paaC (K6Q96_19065); ring-1,2-phenylacetyl-CoA epoxidase subunit PaaD: paaJ (K6Q96_19060); ring-1,2-phenylacetyl-CoA epoxidase subunit PaaE: paaK (K6Q96_19055).
(3) 2-(1,2-Epoxy-1,2-dihydrophenyl)acetyl-CoA <=> 2-Oxepin-2(3H)-ylideneacetyl-CoA (R09837, EC 5.3.3.18). Catalysed by 2-(1,2-epoxy-1,2-dihydrophenyl)acetyl-CoA isomerase: paaG (K6Q96_19090).
(4) 2-Oxepin-2(3H)-ylideneacetyl-CoA <=> 3-Oxo-5,6-dehydrosuberyl-CoA semialdehyde. 2-Oxepin-2(3H)-ylideneacetyl-CoA + H2O <=> 3-Oxo-5,6-dehydrosuberyl-CoA semialdehyde (R09836, EC 3.3.2.12). Catalysed by oxepin-CoA hydrolase / 3-oxo-5,6-dehydrosuberyl-CoA semialdehyde dehydrogenase: paaZ (K6Q96_19095).
(5) 3-Oxo-5,6-dehydrosuberyl-CoA semialdehyde <=> 3-Oxo-5,6-dehydrosuberyl-CoA. 3-Oxo-5,6-dehydrosuberyl-CoA semialdehyde + NADP+ + H2O <=> 3-Oxo-5,6-dehydrosuberyl-CoA + NADPH + H+ (R09820, EC 1.2.1.91). Catalysed by oxepin-CoA hydrolase / 3-oxo-5,6-dehydrosuberyl-CoA semialdehyde dehydrogenase: paaZ.
(6) 3-Oxo-5,6-dehydrosuberyl-CoA <=> 5-Carboxy-2-pentenoyl-CoA. 3-Oxo-5,6-dehydrosuberyl-CoA + CoA <=> 5-Carboxy-2-pentenoyl-CoA + Acetyl-CoA (R09839, EC 2.3.1.223). Catalysed by 2-(1,2-epoxy-1,2-dihydrophenyl)acetyl-CoA isomerase: paaG.
(7) 5-Carboxy-2-pentenoyl-CoA <=> (3S)-3-Hydroxyadipyl-CoA. 5-Carboxy-2-pentenoyl-CoA + H2O <=> (3S)-3-Hydroxyadipyl-CoA (R06942, EC 4.2.1.17). Catalysed by 3-hydroxyacyl-CoA dehydrogenase / enoyl-CoA hydratase / 3-hydroxybutyryl-CoA epimerase: fadJ; 3-hydroxyacyl-CoA dehydrogenase / enoyl-CoA hydratase / 3-hydroxybutyryl-CoA epimerase / enoyl-CoA isomerase: fadB.
(8) (3S)-3-Hydroxyadipyl-CoA <=> 3-Oxoadipyl-CoA. (3S)-3-Hydroxyadipyl-CoA + NAD+ <=> 3-Oxoadipyl-CoA + NADH + H+ (R06941, EC 1.1.1.35). Catalysed by 3-hydroxyacyl-CoA dehydrogenase / enoyl-CoA hydratase / 3-hydroxybutyryl-CoA epimerase: fadJ; 3-hydroxyacyl-CoA dehydrogenase / enoyl-CoA hydratase / 3-hydroxybutyryl-CoA epimerase / enoyl-CoA isomerase: fadB.
(9) 3-Oxoadipyl-CoA <=> Succinyl-CoA. Succinyl-CoA + Acetyl-CoA <=> CoA + 3-Oxoadipyl-CoA (R00829, EC 2.3.1.16). Catalysed by acetyl-CoA acyltransferase: fadA, fadI.

Pimeloyl-ACP biosynthesis, BioC-BioH pathway, malonyl-ACP => pimeloyl-ACP (module M00572, partly present):
(1) Malonyl-[acyl-carrier protein] <=> Malonyl-[acp] methyl ester. S-Adenosyl-L-methionine + Malonyl-[acyl-carrier protein] <=> S-Adenosyl-L-homocysteine + Malonyl-[acp] methyl ester (R09543, EC 2.1.1.197). Catalysed by malonyl-CoA O-methyltransferase: bioC (K6Q96_07260).
(2) Malonyl-[acp] methyl ester <=> 3-Ketoglutaryl-[acp] methyl ester. Malonyl-[acp] methyl ester + Malonyl-[acyl-carrier protein] <=> 3-Ketoglutaryl-[acp] methyl ester + CO2 + Acyl-carrier protein (R10115, EC 2.3.1.179, 2.3.1.41). Catalysed by 3-oxoacyl-[acyl-carrier-protein] synthase I: fabB; 3-oxoacyl-[acyl-carrier-protein] synthase II: fabF.
(3) 3-Ketoglutaryl-[acp] methyl ester <=> 3-Hydroxyglutaryl-[acp] methyl ester. 3-Ketoglutaryl-[acp] methyl ester + NADPH + H+ <=> 3-Hydroxyglutaryl-[acp] methyl ester + NADP+ (R10116, EC 1.1.1.100). Catalysed by 3-oxoacyl-[acyl-carrier protein] reductase: fabG.
(4) 3-Hydroxyglutaryl-[acp] methyl ester <=> Enoylglutaryl-[acp] methyl ester. 3-Hydroxyglutaryl-[acp] methyl ester <=> Enoylglutaryl-[acp] methyl ester + H2O (R10117, EC 4.2.1.59). Catalysed by 3-hydroxyacyl-[acyl-carrier-protein] dehydratase: fabZ.
(5) Enoylglutaryl-[acp] methyl ester <=> Glutaryl-[acp] methyl ester. Reaction R10118. No gene is listed for this step.
(6) Glutaryl-[acp] methyl ester <=> 3-Ketopimeloyl-[acp] methyl ester. Glutaryl-[acp] methyl ester + Malonyl-[acyl-carrier protein] <=> 3-Ketopimeloyl-[acp] methyl ester + CO2 + Acyl-carrier protein (R10119, EC 2.3.1.179, 2.3.1.41). Catalysed by 3-oxoacyl-[acyl-carrier-protein] synthase I: fabB; 3-oxoacyl-[acyl-carrier-protein] synthase II: fabF.
(7) 3-Ketopimeloyl-[acp] methyl ester <=> 3-Hydroxypimeloyl-[acp] methyl ester. 3-Ketopimeloyl-[acp] methyl ester + NADPH + H+ <=> 3-Hydroxypimeloyl-[acp] methyl ester + NADP+ (R10120, EC 1.1.1.100). Catalysed by 3-oxoacyl-[acyl-carrier protein] reductase: fabG.
(8) 3-Hydroxypimeloyl-[acp] methyl ester <=> Enoylpimeloyl-[acp] methyl ester. 3-Hydroxypimeloyl-[acp] methyl ester <=> Enoylpimeloyl-[acp] methyl ester + H2O (R10121, EC 4.2.1.59). Catalysed by 3-hydroxyacyl-[acyl-carrier-protein] dehydratase: fabZ.
(9) Enoylpimeloyl-[acp] methyl ester <=> Pimeloyl-[acyl-carrier protein] methyl ester. Reaction R10122. No gene is listed for this step.
(10) Pimeloyl-[acyl-carrier protein] methyl ester <=> Pimeloyl-[acyl-carrier protein]. Pimeloyl-[acyl-carrier protein] methyl ester + H2O <=> Pimeloyl-[acyl-carrier protein] + Methanol (R09725, EC 3.1.1.85). Catalysed by pimeloyl-[acyl-carrier protein] methyl ester esterase: bioH (K6Q96_00530).

Petrobactin biosynthesis, spermidine => petrobactin (module M01060, partly present):
(1) 3-Dehydroshikimate <=> 3,4-Dihydroxybenzoate. 3-Dehydroshikimate <=> 3,4-Dihydroxybenzoate + H2O (R01627, EC 4.2.1.118). Catalysed by 3-dehydroshikimate dehydratase: K6Q96_02935; 3-dehydroshikimate dehydratase: K6Q96_09435.
(2) 3,4-Dihydroxybenzoate <=> (3,4-Dihydroxybenzoyl)adenylate. ATP + 3,4-Dihydroxybenzoate <=> Diphosphate + (3,4-Dihydroxybenzoyl)adenylate (R12576, EC 6.2.1.62). Catalysed by 3,4-dihydroxybenzoate---[aryl-carrier protein] ligase: K6Q96_02925.
(3) (3,4-Dihydroxybenzoyl)adenylate <=> 3,4-Dihydroxybenzoyl-[aryl-carrier protein]. (3,4-Dihydroxybenzoyl)adenylate + Aryl-carrier protein <=> AMP + 3,4-Dihydroxybenzoyl-[aryl-carrier protein] (R12577, EC 6.2.1.62). Catalysed by 3,4-dihydroxybenzoate---[aryl-carrier protein] ligase: K6Q96_02925.
(4) New starting compound: Spermidine + Citrate <=> N-Citryl-spermidine. Spermidine + Citrate + ATP <=> N-Citryl-spermidine + AMP + Diphosphate (R12596, EC 6.3.2.-). Catalysed by spermidine-citrate ligase: K6Q96_02915.
(5) N-Citryl-spermidine <=> N8,N'8-Citryl-bis(spermidine). N-Citryl-spermidine + Spermidine + ATP <=> N8,N'8-Citryl-bis(spermidine) + AMP + Diphosphate (R12598, EC 6.3.2.-). Catalysed by 3,4-dihydroxybenzoyl-citryl-spermidine/N-citryl-spermidine--spermidine ligase: K6Q96_02920.
(6) N8,N'8-Citryl-bis(spermidine) <=> N1-(3,4-Dihydroxybenzoyl)-N8,N'8-citryl-bis(spermidine). N8,N'8-Citryl-bis(spermidine) + 3,4-Dihydroxybenzoyl-[aryl-carrier protein] <=> N1-(3,4-Dihydroxybenzoyl)-N8,N'8-citryl-bis(spermidine) + Aryl-carrier protein (R12600). Catalysed by petrobactin synthase: K6Q96_02930.
(7) From the product of step 4: N-Citryl-spermidine + 3,4-Dihydroxybenzoyl-[aryl-carrier protein] <=> N1-(3,4-Dihydroxybenzoyl)-N8-citryl spermidine. N-Citryl-spermidine + 3,4-Dihydroxybenzoyl-[aryl-carrier protein] <=> N1-(3,4-Dihydroxybenzoyl)-N8-citryl spermidine + Aryl-carrier protein (R12597). Catalysed by petrobactin synthase: K6Q96_02930.
(8) N1-(3,4-Dihydroxybenzoyl)-N8-citryl spermidine <=> N1-(3,4-Dihydroxybenzoyl)-N8,N'8-citryl-bis(spermidine). N1-(3,4-Dihydroxybenzoyl)-N8-citryl spermidine + Spermidine + ATP <=> N1-(3,4-Dihydroxybenzoyl)-N8,N'8-citryl-bis(spermidine) + AMP + Diphosphate (R12599, EC 6.3.2.-). Catalysed by 3,4-dihydroxybenzoyl-citryl-spermidine/N-citryl-spermidine--spermidine ligase: K6Q96_02920.
(9) N1-(3,4-Dihydroxybenzoyl)-N8,N'8-citryl-bis(spermidine) <=> Petrobactin. N1-(3,4-Dihydroxybenzoyl)-N8,N'8-citryl-bis(spermidine) + 3,4-Dihydroxybenzoyl-[aryl-carrier protein] <=> Petrobactin + Aryl-carrier protein (R12601). Catalysed by petrobactin synthase: K6Q96_02930.

Pantothenate biosynthesis, valine/L-aspartate => pantothenate (module M00119, partly present):
(1) L-Valine <=> 3-Methyl-2-oxobutanoic acid. Reaction R01214 (K6Q96_16740), as in step 5 of module M00019.
(2) 3-Methyl-2-oxobutanoic acid <=> 2-Dehydropantoate. 5,10-Methylenetetrahydrofolate + 3-Methyl-2-oxobutanoic acid + H2O <=> Tetrahydrofolate + 2-Dehydropantoate (R01226, EC 2.1.2.11). Catalysed by 3-methyl-2-oxobutanoate hydroxymethyltransferase: panB (K6Q96_02145).
(3) 2-Dehydropantoate <=> (R)-Pantoate. (R)-Pantoate + NADP+ <=> 2-Dehydropantoate + NADPH + H+ (R02472, EC 1.1.1.169). Catalysed by 2-dehydropantoate 2-reductase: K6Q96_13300, K6Q96_17140.
(4) New starting compound: L-Aspartate <=> beta-Alanine. L-Aspartate <=> beta-Alanine + CO2 (R00489, EC 4.1.1.11, 4.1.1.15). Catalysed by glutamate decarboxylase: K6Q96_11540; aspartate 1-decarboxylase: panP (K6Q96_07740).
(5) (R)-Pantoate + beta-Alanine <=> Pantothenate. ATP + (R)-Pantoate + beta-Alanine <=> AMP + Diphosphate + Pantothenate (R02473, EC 6.3.2.1). Catalysed by pantoate--beta-alanine ligase: panC (K6Q96_02140).

Purine degradation, xanthine => urea (module M00546, partly present):
(1) Xanthine <=> Urate. Reaction R02103 (xdhA, xdhB), as in step 7 of module M00958.
(2) Urate <=> 5-Hydroxyisourate. Reaction R02106 or R09514. No gene is listed for this step.
(3) 5-Hydroxyisourate <=> 5-Hydroxy-2-oxo-4-ureido-2,5-dihydro-1H-imidazole-5-carboxylate. 5-Hydroxyisourate + H2O <=> 5-Hydroxy-2-oxo-4-ureido-2,5-dihydro-1H-imidazole-5-carboxylate (R06601, EC 3.5.2.17). Catalysed by 5-hydroxyisourate hydrolase: uraH (K6Q96_10340), uraH (K6Q96_20200).
(4) 5-Hydroxy-2-oxo-4-ureido-2,5-dihydro-1H-imidazole-5-carboxylate <=> (S)-Allantoin. 5-Hydroxy-2-oxo-4-ureido-2,5-dihydro-1H-imidazole-5-carboxylate <=> (S)-Allantoin + CO2 (R06604, EC 4.1.1.97). Catalysed by 2-oxo-4-hydroxy-4-carboxy-5-ureidoimidazoline decarboxylase: uraD (K6Q96_20210).
(5) (S)-Allantoin <=> Allantoate. (S)-Allantoin + H2O <=> Allantoate (R02425, EC 3.5.2.5). Catalysed by allantoinase: puuE (K6Q96_20205).
(6) Allantoate <=> Urea. Allantoate + H2O <=> (S)-Ureidoglycolate + Urea (R02422, EC 3.5.3.4). Catalysed by allantoicase: alc (K6Q96_20215).

Ornithine biosynthesis, glutamate => ornithine (module M00028, partly present):
(1) L-Glutamate <=> N-Acetyl-L-glutamate. Acetyl-CoA + L-Glutamate <=> CoA + N-Acetyl-L-glutamate (R00259, EC 2.3.1.1). Catalysed by argininosuccinate lyase / amino-acid N-acetyltransferase: argH; amino-acid N-acetyltransferase: argA (K6Q96_03170).
(2) N-Acetyl-L-glutamate <=> N-Acetyl-L-glutamate 5-phosphate. ATP + N-Acetyl-L-glutamate <=> ADP + N-Acetyl-L-glutamate 5-phosphate (R02649, EC 2.7.2.8). Catalysed by acetylglutamate kinase: argB (K6Q96_00940).
(3) N-Acetyl-L-glutamate 5-phosphate <=> N-Acetyl-L-glutamate 5-semialdehyde. N-Acetyl-L-glutamate 5-semialdehyde + Orthophosphate + NADP+ <=> N-Acetyl-L-glutamate 5-phosphate + NADPH + H+ (R03443, EC 1.2.1.38). Catalysed by N-acetyl-gamma-glutamyl-phosphate reductase: argC (K6Q96_00935).
(4) N-Acetyl-L-glutamate 5-semialdehyde <=> N-Acetylornithine. N-Acetylornithine + 2-Oxoglutarate <=> N-Acetyl-L-glutamate 5-semialdehyde + L-Glutamate (R02283, EC 2.6.1.11). Catalysed by acetylornithine/N-succinyldiaminopimelate aminotransferase: K6Q96_01065.
(5) N-Acetylornithine <=> L-Ornithine. Reaction R00669 or R02282. No gene is listed for this step.

Semi-phosphorylative Entner-Doudoroff pathway, gluconate => glycerate-3P (module M00308, partly present):
(1) D-Gluconic acid <=> 2-Dehydro-3-deoxy-D-gluconate. Reaction R01538. No gene is listed for this step.
(2) 2-Dehydro-3-deoxy-D-gluconate <=> 2-Dehydro-3-deoxy-6-phospho-D-gluconate. ATP + 2-Dehydro-3-deoxy-D-gluconate <=> ADP + 2-Dehydro-3-deoxy-6-phospho-D-gluconate (R01541, EC 2.7.1.45). Catalysed by 2-dehydro-3-deoxygluconokinase: K6Q96_05495, K6Q96_21595.
(3) 2-Dehydro-3-deoxy-6-phospho-D-gluconate <=> D-Glyceraldehyde 3-phosphate + Pyruvate (R05605, EC 4.1.2.14). Catalysed by 2-dehydro-3-deoxyphosphogluconate aldolase / (4S)-4-hydroxy-2-oxoglutarate aldolase: K6Q96_05500, K6Q96_21600.
(4) D-Glyceraldehyde 3-phosphate <=> 3-Phospho-D-glyceroyl phosphate. Reaction R01061 (gap, K6Q96_23480), as in step 3 of module M00165.
(5) 3-Phospho-D-glyceroyl phosphate <=> 3-Phospho-D-glycerate. Reaction R01512 (K6Q96_02405), as in step 2 of module M00165.

Methionine degradation (module M00035, partly present):
(1) L-Methionine <=> S-Adenosyl-L-methionine. Orthophosphate + Diphosphate + S-Adenosyl-L-methionine <=> ATP + L-Methionine + H2O (R00177, EC 2.5.1.6). Catalysed by S-adenosylmethionine synthetase: metK (K6Q96_02390).
(2) S-Adenosyl-L-methionine <=> S-Adenosyl-L-homocysteine. S-Adenosyl-L-methionine + DNA cytosine <=> S-Adenosyl-L-homocysteine + 5-Methylcytosine in DNA (R04858, EC 2.1.1.37). Catalysed by DNA (cytosine-5)-methyltransferase 1: K6Q96_13690.
(3) S-Adenosyl-L-homocysteine <=> L-Homocysteine. Reaction R00192. No gene is listed for this step.
(4) L-Serine + L-Homocysteine <=> L-Cystathionine. L-Serine + L-Homocysteine <=> L-Cystathionine + H2O (R01290, EC 4.2.1.22). Catalysed by cystathionine beta-synthase: K6Q96_10690.

GABA biosynthesis, prokaryotes, putrescine => GABA (module M00136, partly present):
(1) Putrescine <=> gamma-L-Glutamylputrescine. Reaction R07414. No gene is listed for this step.
(2) gamma-L-Glutamylputrescine <=> gamma-Glutamyl-gamma-aminobutyraldehyde. gamma-L-Glutamylputrescine + H2O + Oxygen <=> gamma-Glutamyl-gamma-aminobutyraldehyde + Ammonia + Hydrogen peroxide (R07415, EC 1.4.3.-). Catalysed by gamma-glutamylputrescine oxidase: K6Q96_05270, K6Q96_05280, K6Q96_11135.
(3) gamma-Glutamyl-gamma-aminobutyraldehyde <=> 4-(L-gamma-Glutamylamino)butanoate. gamma-Glutamyl-gamma-aminobutyraldehyde + NAD+ + H2O <=> 4-(L-gamma-Glutamylamino)butanoate + NADH + H+ (R07417, EC 1.2.1.99). Catalysed by 4-(gamma-glutamylamino)butanal dehydrogenase: K6Q96_05290. Alternatively: gamma-Glutamyl-gamma-aminobutyraldehyde + NADP+ + H2O <=> 4-(L-gamma-Glutamylamino)butanoate + NADPH + H+ (R07418, EC 1.2.1.99). Catalysed by 4-(gamma-glutamylamino)butanal dehydrogenase: K6Q96_05290.
(4) 4-(L-gamma-Glutamylamino)butanoate <=> 4-Aminobutanoate. Reaction R07419. No gene is listed for this step.

Isoleucine biosynthesis, pyruvate => 2-oxobutanoate (module M00535, partly present):
(1) Pyruvate <=> (R)-2-Methylmalate. Reaction R07399. No gene is listed for this step.
(2) (R)-2-Methylmalate <=> 2-Methylmaleate. (R)-2-Methylmalate <=> 2-Methylmaleate + H2O (R03896, EC 4.2.1.35). Catalysed by 3-isopropylmalate/(R)-2-methylmalate dehydratase large subunit: leuC; 3-isopropylmalate/(R)-2-methylmalate dehydratase small subunit: leuD.
(3) 2-Methylmaleate <=> D-erythro-3-Methylmalate. 2-Methylmaleate + H2O <=> D-erythro-3-Methylmalate (R03898, EC 4.2.1.35). Catalysed by 3-isopropylmalate/(R)-2-methylmalate dehydratase large subunit: leuC; 3-isopropylmalate/(R)-2-methylmalate dehydratase small subunit: leuD.
(4) D-erythro-3-Methylmalate <=> 2-Oxobutanoate. 2-Oxobutanoate + CO2 + NADH + H+ <=> D-erythro-3-Methylmalate + NAD+ (R00994, EC 1.1.1.85). Catalysed by 3-isopropylmalate dehydrogenase: leuB.

Arginine succinyltransferase pathway, arginine => glutamate (module M00879, partly present):
(1) L-Arginine <=> N2-Succinyl-L-arginine. Succinyl-CoA + L-Arginine <=> CoA + N2-Succinyl-L-arginine (R00832, EC 2.3.1.109). Catalysed by arginine N-succinyltransferase: astA (K6Q96_01070).
(2) N2-Succinyl-L-arginine <=> N2-Succinyl-L-ornithine. Reaction R04189. No gene is listed for this step.
(3) N2-Succinyl-L-ornithine <=> N-Succinyl-L-glutamate 5-semialdehyde. Reaction R04217. No gene is listed for this step.
(4) N-Succinyl-L-glutamate 5-semialdehyde <=> N-Succinyl-L-glutamate. N-Succinyl-L-glutamate 5-semialdehyde + NAD+ + H2O <=> N-Succinyl-L-glutamate + NADH + H+ (R05049, EC 1.2.1.71). Catalysed by succinylglutamic semialdehyde dehydrogenase: astD (K6Q96_01075).
(5) N-Succinyl-L-glutamate <=> L-Glutamate. N-Succinyl-L-glutamate + H2O <=> L-Glutamate + Succinate (R00411, EC 3.5.1.96). Catalysed by succinylglutamate desuccinylase: K6Q96_08250.

Polyamine biosynthesis, arginine => agmatine => putrescine => spermidine (module M00133, partly present):
(1) L-Arginine <=> Agmatine. L-Arginine <=> Agmatine + CO2 (R00566, EC 4.1.1.19). Catalysed by arginine decarboxylase: adiA (K6Q96_11615); arginine decarboxylase: speA (K6Q96_12675).
(2) Agmatine <=> Putrescine. Agmatine + H2O <=> Putrescine + Urea (R01157, EC 3.5.3.11). Catalysed by agmatinase: speB (K6Q96_12680), speB (K6Q96_22350).
(3) New starting compound: S-Adenosyl-L-methionine <=> S-Adenosylmethioninamine. Reaction R00178. No gene is listed for this step.
(4) S-Adenosylmethioninamine + Putrescine <=> Spermidine. Reaction R01920. No gene is listed for this step.

Acylglycerol degradation (module M00098, partly present):
(1) Triacylglycerol <=> 1,2-Diacyl-sn-glycerol. Triacylglycerol + H2O <=> 1,2-Diacyl-sn-glycerol + Fatty acid (R02250, EC 3.1.1.3). Catalysed by triacylglycerol lipase: K6Q96_22810.
(2) 1,2-Diacyl-sn-glycerol <=> 1-Acylglycerol. 1,2-Diacyl-sn-glycerol + H2O <=> 1-Acylglycerol + Fatty acid (R02687, EC 3.1.1.3). Catalysed by triacylglycerol lipase: K6Q96_22810.
(3) 1-Acylglycerol <=> Glycerol. Reaction R01351. No gene is listed for this step.

UDP-Glc biosynthesis, Glc => UDP-Glc (module M00549, partly present):
(1) alpha-D-Glucose <=> alpha-D-Glucose 6-phosphate. Reaction R01786 or R02189. No gene is listed for this step.
(2) alpha-D-Glucose 6-phosphate <=> D-Glucose 1-phosphate. D-Glucose 1-phosphate <=> alpha-D-Glucose 6-phosphate (R00959, EC 5.4.2.2). Catalysed by phosphoglucomutase: pgm (K6Q96_04925).
(3) D-Glucose 1-phosphate <=> UDP-glucose. UTP + D-Glucose 1-phosphate <=> Diphosphate + UDP-glucose (R00289, EC 2.7.7.9). Catalysed by UTP--glucose-1-phosphate uridylyltransferase: galU (K6Q96_01465).

Assimilatory nitrate reduction, nitrate => ammonia (module M00531, partly present):
(1) Nitrate <=> Nitrite. Nitrite + Acceptor + H2O <=> Nitrate + Reduced acceptor (R00798, EC 1.7.99.-). Catalysed by assimilatory nitrate reductase catalytic subunit: K6Q96_05950.
(2) Nitrite <=> Ammonia. Ammonia + 3 NAD+ + 2 H2O <=> Nitrite + 3 NADH + 3 H+ (R00787, EC 1.7.1.15). Catalysed by nitrite reductase (NADH) large subunit: nirB (K6Q96_05960); nitrite reductase (NADH) small subunit: nirD (K6Q96_05965).

GDP-DDmanHep biosynthesis, sedoheptulose-7P => GDP-DDmanHep (module M01028, partly present):
(1) Sedoheptulose 7-phosphate <=> D-glycero-alpha-D-manno-Heptose 7-phosphate (R09769, EC 5.3.1.28). Catalysed by D-sedoheptulose 7-phosphate isomerase: lpcA.
(2) D-glycero-alpha-D-manno-Heptose 7-phosphate <=> D-glycero-alpha-D-manno-Heptose 1,7-bisphosphate. Reaction R09770. No gene is listed for this step.
(3) D-glycero-alpha-D-manno-Heptose 1,7-bisphosphate <=> D-glycero-alpha-D-manno-Heptose 1-phosphate. D-glycero-alpha-D-manno-Heptose 1,7-bisphosphate + H2O <=> D-glycero-alpha-D-manno-Heptose 1-phosphate + Orthophosphate (R09771, EC 3.1.3.83). Catalysed by D-glycero-D-manno-heptose 1,7-bisphosphate phosphatase: gmhB.
(4) D-glycero-alpha-D-manno-Heptose 1-phosphate <=> GDP-D-glycero-alpha-D-manno-heptose. Reaction R09772. No gene is listed for this step.

UDP-MurNAc biosynthesis, anhMurNAc => UDP-MurNAc (module M00996, partly present):
(1) 1,6-Anhydro-N-acetyl-beta-muramate <=> N-Acetylmuramic acid 6-phosphate. ATP + 1,6-Anhydro-N-acetyl-beta-muramate + H2O <=> ADP + N-Acetylmuramic acid 6-phosphate (R12755, EC 2.7.1.170). Catalysed by anhydro-N-acetylmuramic acid kinase: K6Q96_23070.
(2) N-Acetylmuramic acid 6-phosphate <=> N-Acetylmuramate. N-Acetylmuramic acid 6-phosphate + H2O <=> N-Acetylmuramate + Orthophosphate (R11785, EC 3.1.3.105). Catalysed by N-acetyl-D-muramate 6-phosphate phosphatase: K6Q96_11495.
(3) N-Acetylmuramate <=> N-Acetylmuramic acid alpha-1-phosphate. Reaction R11024. No gene is listed for this step.
(4) N-Acetylmuramic acid alpha-1-phosphate <=> UDP-N-acetylmuramate. Reaction R11025. No gene is listed for this step.

Further reactions:
3-Hydroxypropionyl-CoA <=> Propenoyl-CoA. 3-Hydroxypropionyl-CoA <=> Propenoyl-CoA + H2O (R03045, EC 4.2.1.17). Catalysed by 3-hydroxyacyl-CoA dehydrogenase / enoyl-CoA hydratase / 3-hydroxybutyryl-CoA epimerase: fadJ; 3-hydroxyacyl-CoA dehydrogenase / enoyl-CoA hydratase / 3-hydroxybutyryl-CoA epimerase / enoyl-CoA isomerase: fadB.
Propenoyl-CoA <=> Propanoyl-CoA. Propanoyl-CoA + NADP+ <=> Propenoyl-CoA + NADPH + H+ (R00919, EC 1.3.1.-). Catalysed by acrylyl-CoA reductase (NADPH): K6Q96_00065.
Acetaldehyde <=> Acetyl-CoA. Acetaldehyde + CoA + NAD+ <=> Acetyl-CoA + NADH + H+ (R00228, EC 1.2.1.10). Catalysed by acetaldehyde dehydrogenase / alcohol dehydrogenase: adhE (K6Q96_05340).
3-Oxo-OPC8-CoA <=> OPC6-CoA. OPC6-CoA + Acetyl-CoA <=> CoA + 3-Oxo-OPC8-CoA (R07891, EC 2.3.1.16). Catalysed by acetyl-CoA acyltransferase: fadA, fadI.
3-Oxo-OPC6-CoA <=> OPC4-CoA. OPC4-CoA + Acetyl-CoA <=> CoA + 3-Oxo-OPC6-CoA (R07895, EC 2.3.1.16). Catalysed by acetyl-CoA acyltransferase: fadA, fadI.
3-Oxo-OPC4-CoA <=> (+)-7-Isojasmonic acid CoA. (+)-7-Isojasmonic acid CoA + Acetyl-CoA <=> CoA + 3-Oxo-OPC4-CoA (R07899, EC 2.3.1.16). Catalysed by acetyl-CoA acyltransferase: fadA, fadI.
Acetoacetyl-CoA <=> (R)-3-Hydroxybutanoyl-CoA. (R)-3-Hydroxybutanoyl-CoA + NADP+ <=> Acetoacetyl-CoA + NADPH + H+ (R01977, EC 1.1.1.36). Catalysed by acetoacetyl-CoA reductase: K6Q96_03230.
2-Oxoglutarate <=> L-Glutamate. L-Glutamate + NADP+ + H2O <=> 2-Oxoglutarate + Ammonia + NADPH + H+ (R00248, EC 1.4.1.13). Catalysed by glutamate synthase (NADPH) large chain: gltB (K6Q96_14330), gltB (K6Q96_14340); glutamate synthase (NADPH) small chain: K6Q96_14335, K6Q96_14345.
5'-Methylthioadenosine <=> 5-Methylthio-D-ribose. 5'-Methylthioadenosine + H2O <=> Adenine + 5-Methylthio-D-ribose (R01401, EC 3.2.2.9). Catalysed by adenosylhomocysteine nucleosidase: mtnN (K6Q96_14350).
5'-Methylthioadenosine <=> S-Methyl-5-thio-D-ribose 1-phosphate. 5'-Methylthioadenosine + Orthophosphate <=> Adenine + S-Methyl-5-thio-D-ribose 1-phosphate (R01402, EC 2.4.2.28). Catalysed by purine-nucleoside/S-methyl-5'-thioadenosine phosphorylase / adenosine deaminase: pgeF.
4-Methylthio-2-oxobutanoic acid <=> L-Methionine. 4-Methylthio-2-oxobutanoic acid + L-Glutamate <=> L-Methionine + 2-Oxoglutarate (R07396, EC 2.6.1.57). Catalysed by aromatic-amino-acid transaminase: K6Q96_07185.
trans-Anhydromevalonate 5-phosphate <=> Isopentenyl phosphate. trans-Anhydromevalonate 5-phosphate <=> Isopentenyl phosphate + CO2 (R12895, EC 4.1.1.126). Catalysed by flavin prenyltransferase: K6Q96_15115.
5-Aminopentanoate <=> 5-Oxopentanoate. 5-Aminopentanoate + 2-Oxoglutarate <=> 5-Oxopentanoate + L-Glutamate (R02274, EC 2.6.1.48). Catalysed by 4-aminobutyrate aminotransferase / (S)-3-amino-2-methylpropionate transaminase / 5-aminovalerate transaminase: gabT.
5-Oxopentanoate <=> Glutarate. 5-Oxopentanoate + NAD+ + H2O <=> Glutarate + NADH + H+ (R02401, EC 1.2.1.20). Catalysed by succinate-semialdehyde dehydrogenase / glutarate-semialdehyde dehydrogenase: K6Q96_07910, K6Q96_24375.
(S)-2-Hydroxyglutarate <=> 2-Oxoglutarate. (S)-2-Hydroxyglutarate + Quinone <=> 2-Oxoglutarate + Hydroquinone (R12217, EC 1.1.5.13). Catalysed by (S)-2-hydroxyglutarate dehydrogenase: lhgO (K6Q96_17095).
